Retinol metabolism in Lactobacillus delbrueckii subsp. indicus DSM 15996
Subsystem of Lactobacillus delbrueckii subsp. indicus DSM 15996 (Tjmoutinho/Lactobacillus), a genome-scale metabolic model of Lactobacillus delbrueckii subsp. indicus DSM 15996. It holds 4 reactions and 2 genes.
The model file names no subsystems; reactions are grouped by the subsystem or pathway that their identifiers have in BiGG, VMH, KEGG or MetaCyc, so a group may be only a fragment of its pathway.

reaction | equation | compartment | EC | gene rule | PMID
rxn01701_c: Palmitoyl-CoA:retinol O-acyltransferase | Palmitoyl-CoA + Retinol ⇌ CoA + Retinol palmitate | cytosol | 2.3.1.76 | 1423824_._3_._peg_._62 | -
rxn06160_c: Acyl-CoA:retinol O-acyltransferase | Retinol + Acyl-CoA ⇌ CoA + H+ + Retinyl ester | cytosol | 2.3.1.76 | 1423824_._3_._peg_._62 | -
rxn01530_c: Retinol:NAD+ oxidoreductase | NAD + Retinol ⇌ NADH + H+ + Retinal | cytosol | 1.1.1.1, 1.1.1.105 | 1423824_._3_._peg_._1386 | -
rxn11892_c: Palmitoyl-CoA:retinol O-acyltransferase | Palmitoyl-CoA + 11-cis-Retinol ⇌ CoA + 11-cis-Retinyl palmitate | cytosol | 2.3.1.76 | 1423824_._3_._peg_._62 | -

Genes: 1423824_._3_._peg_._62, 1423824_._3_._peg_._1386